Cardiolipin Biosynthesis CL(12:0/14:0/18:1(11Z)/24:0) (SMP0005480, PW006278)

Organism: Saccharomyces cerevisiae
Category: Metabolite Pathway / Metabolic

Summary:
The biosynthesis of cardiolipin (CL) begins in the endoplasmic reticulum. Glycerone phosphate interacts with an NADPH resulting in the release of NADP and glycerol 3-phosphate. Glycerol 3-phosphate reacts with glycerol-3-phosphate O-acyltransferase resulting in the release of 1-acyl-sn-glycerol 3-phosphate (lysophosphatidic acid or LysoPA). The resulting compound reacts with an acyl-CoA via lysophosphatidate acyltransferase, resulting in the release of a phosphatidic acid (PA or 1,2-diacyl-sn-glycerol 3-phosphate). Phosphatidic acid is transported to the mitochondrial outer membrane. Once in, it gets transported into the mitochondrial inner membrane. The phosphatidic acid reacts with cytidine triphosphate through a phosphatidate cytidyltransferase resulting in the release of a CDP-diacylglycerol (CDP-DG). The resulting compound reacts with a glycerol 3-phosphate through a CDP-diacylglycerol-glycerol-3-phosphate 3-phosphatidyltransferase resulting in the release of cytidine monophosphate and phosphatidylglycerophosphate (PGP). PGP reacts with phosphatidylglycerophosphatase GEP4 resulting in the release of phosphatidylglycerol (PG). PG reacts with a CDP-DG through a cardiolipin synthase resulting in the release of CL and cytidine monophosphate. Cardiolipin remodelling begins with the removal of an acyl chain to form 1-monolysocardiolipin (1-MLCL) via the lipase Cld1p. This is followed by the enzyme Taz1p transferring an acyl chain from a phospholipid (e.g. phosphatidylcholine) to reform cardiolipin.

Reactions and transport:
1. Hydrogen Ion + Glycerone phosphate + NADPH => NADP + Glycerol 3-phosphate
2. (2E)-Hexadecenoyl-CoA + Glycerol 3-phosphate => Coenzyme A + 1-palmitoylglycerol 3-phosphate; catalysed by Glycerol-3-phosphate O-acyltransferase (GPT2, SCT1)
3. Palmityl-CoA + 1-palmitoylglycerol 3-phosphate => Coenzyme A + PA(12:0/14:0); catalysed by oleoyl-CoA: lysophosphatidate acyltransferase (LOA1, ALE1, TGL4, SLC1, TGL5)
4. Transport: PA(12:0/14:0) [Mitochondrial Outer Membrane] => PA(12:0/14:0) [Inner Membrane]; transporter: Ups1/Mdm35p heterodimer (UPS1, MDM35)
5. Transport: PA(12:0/14:0) [Endoplasmic Reticulum] => PA(12:0/14:0) [Mitochondrial Outer Membrane]; transporter: ERMES COMPLEX (MMM1, MDM12, MDM10, MDM34)
6. Cytidine triphosphate + Hydrogen Ion + PA(12:0/14:0) => CDP-DG(12:0/14:0) + Pyrophosphate; catalysed by Phosphatidate cytidylyltransferase (CDS1, TAM41); EC 2.7.7.41
7. CDP-DG(12:0/14:0) + Glycerol 3-phosphate => Cytidine monophosphate + PGP(16:0/16:0) + Hydrogen Ion; catalysed by CDP-diacylglycerol--glycerol-3-phosphate 3-phosphatidyltransferase (PGS1); EC 2.7.8.5
8. Water + PGP(16:0/16:0) => PG(16:0/16:0) + Phosphate; catalysed by Phosphatidylglycerophosphatase GEP4, mitochondrial (GEP4); EC 3.1.3.27
9. CDP-DG(18:1(11Z)/24:0) + PG(16:0/16:0) => Cytidine monophosphate + CL(12:0/14:0/18:1(11Z)/24:0) + Hydrogen Ion; catalysed by Cardiolipin synthase (CMP-forming) (CRD1); EC 2.7.8.41
10. CL(12:0/14:0/18:1(11Z)/24:0) => CL(12:0/14:0/18:1(11Z)/24:0) (the change is not specified)
11. CL(12:0/14:0/18:1(11Z)/24:0) => 1-MLCL(0:0/16:0/16:0/16:0); catalysed by lipase Cldp1 (CENPK1137D_3078)
12. 1-MLCL(0:0/16:0/16:0/16:0) => 2-MLCL(16:0/16:0/16:0/0:0)
13. 2-MLCL(16:0/16:0/16:0/0:0) => 2-MLCL(16:0/16:0/16:0/0:0) (the change is not specified)
14. 2-MLCL(16:0/16:0/16:0/0:0) => CL(12:0/14:0/18:1(11Z)/24:0); catalysed by transacylase Taz1p (CENPK1137D_1833)

Proteins:
Glycerol-3-phosphate O-acyltransferase 2 (GPT2, P36148); Glycerol-3-phosphate O-acyltransferase 1 (SCT1, P32784); acyl-CoA:lyso-phospholipid acyltransferase (ALE1, Q08548); Probable 1-acyl-sn-glycerol-3-phosphate acyltransferase (SLC1, P33333); Lipase 4 (TGL4, P36165); Lysophosphatidic acid:oleoyl-CoA acyltransferase 1 (LOA1, Q06508); Lipase 5 (TGL5, Q12043); CDP-diacylglycerol--glycerol-3-phosphate 3-phosphatidyltransferase (PGS1, P25578); Phosphatidate cytidylyltransferase, mitochondrial (TAM41, P53230); Phosphatidylglycerophosphatase GEP4, mitochondrial (GEP4, P38812); Protein UPS1, mitochondrial (UPS1, Q05776); Mitochondrial distribution and morphology protein 34 (MDM34, P53083); Phosphatidate cytidylyltransferase (CDS1, P38221); Mitochondrial distribution and morphology protein 35 (MDM35, O60200); Maintenance of mitochondrial morphology protein 1 (MMM1, P41800); Mitochondrial distribution and morphology protein 10 (MDM10, P18409); Mitochondrial distribution and morphology protein 12 (MDM12, Q92328); Cardiolipin synthase (CMP-forming) (CRD1, Q07560); lipase Cldp1 (CENPK1137D_3078, N1P9W4); transacylase Taz1p (CENPK1137D_1833, N1NWI7)

Metabolites:
(2E)-Hexadecenoyl-CoA; 1-MLCL(0:0/16:0/16:0/16:0); 1-palmitoylglycerol 3-phosphate; 2-MLCL(16:0/16:0/16:0/0:0); CDP-DG(12:0/14:0); CDP-DG(18:1(11Z)/24:0); CL(12:0/14:0/18:1(11Z)/24:0); Coenzyme A; Cytidine monophosphate; Cytidine triphosphate; Glycerol 3-phosphate; Glycerone phosphate; Hydrogen Ion; NADP; NADPH; PA(12:0/14:0); PG(16:0/16:0); PGP(16:0/16:0); Palmityl-CoA; Phosphate; Pyrophosphate; Water

References:
PMID 8196651, PMID 7961476, PMID 15210723, PMID 7476212, PMID 8789261, PMID 9169874, PMID 11544256, PMID 8196765, PMID 24374639, PMID 7608137, PMID 1332308, PMID 8972579, PMID 8203164